Complex alcohol metabolism in Saccharomyces cerevisiae S288C
Subsystem of The Consensus Genome-Scale Metabolic Model of Yeast (hongzhonglu/digital_cell_course), a genome-scale metabolic model of Saccharomyces cerevisiae S288C. It holds 15 reactions and 13 genes.

- 3-methyl-2-oxobutanoate + H+ -> CO2 + isobutyraldehyde in the cytoplasm. 3-methyl-2-oxobutanoate decarboxylase (EC 4.1.1.-, 4.1.1.1, 4.1.1.43, 4.1.1.74), encoded by PDC6 [YGR087C] or PDC1 [YLR044C] or PDC5 [YLR134W]. PMID 12902239.
- H+ + isobutyraldehyde + NADH -> isobutanol + NAD in the cytoplasm. aldehyde dehydrogenase (isobutyl alcohol, NAD) (EC 1.1.1.-, 1.1.1.1, 1.1.1.284), encoded by ADH5 [YBR145W] or SFA1 [YDL168W] or ADH1 [YOL086C]. PMID 12702265.
- H+ + isobutyraldehyde + NADPH -> isobutanol + NADP(+) in the cytoplasm. aldehyde dehydrogenase (isobutyl alcohol, NADP) (EC 1.1.1.2), encoded by ADH7 [YCR105W] or ADH6 [YMR318C]. PMID 11742541, 12423374.
- (S)-3-methyl-2-oxopentanoate + H+ -> 2-methylbutanal + CO2 in the cytoplasm. 3-methyl-2-oxopentanoate decarboxylase (EC 4.1.1.-, 4.1.1.1, 4.1.1.43, 4.1.1.74), encoded by THI3 [YDL080C] or PDC6 [YGR087C] or PDC1 [YLR044C] or PDC5 [YLR134W]. PMID 12902239.
- 2-methylbutanal + H+ + NADH -> 2-methylbutanol + NAD in the cytoplasm. aldehyde dehydrogenase (2-methylbutanol, NAD) (EC 1.1.1.-, 1.1.1.1, 1.1.1.284), encoded by ADH5 [YBR145W] or SFA1 [YDL168W] or ADH1 [YOL086C]. PMID 12702265.
- 2-methylbutanal + H+ + NADPH -> 2-methylbutanol + NADP(+) in the cytoplasm. aldehyde dehydrogenase (2-methylbutanol, NADP) (EC 1.1.1.-, 1.1.1.2), encoded by ADH7 [YCR105W] or YPR1 [YDR368W] or ADH6 [YMR318C]. PMID 12210903, 12423374.
- 4-methyl-2-oxopentanoate + H+ -> 3-methylbutanal + CO2 in the cytoplasm. 4-methyl-2-oxopentanoate decarboxylase (EC 4.1.1.-), encoded by THI3 [YDL080C]. PMID 12902239. MetaNetX ID curated (PR #220)
- 3-methylbutanal + H+ + NADH -> isoamylol + NAD in the cytoplasm. aldehyde dehydrogenase (isoamyl alcohol, NAD) (EC 1.1.1.-, 1.1.1.1, 1.1.1.284), encoded by ADH5 [YBR145W] or SFA1 [YDL168W] or ADH1 [YOL086C]. PMID 12702265. MetaNetX ID curated (PR #220)
- 3-methylbutanal + H+ + NADPH -> isoamylol + NADP(+) in the cytoplasm. aldehyde dehydrogenase (isoamyl alcohol, NADP) (EC 1.1.1.2), encoded by ADH7 [YCR105W] or ADH6 [YMR318C]. PMID 11742541, 12423374. MetaNetX ID curated (PR #220)
- 2-methylbutanal + H+ + NADH -> 2-methylbutanol + NAD in the mitochondrion. aldehyde dehydrogenase (2-methylbutanol, NAD) (EC 1.1.1.1), encoded by ADH4 [YGL256W] or ADH3 [YMR083W]. PMID 12499363.
- 3-methylbutanal + H+ + NADH -> isoamylol + NAD in the mitochondrion. aldehyde dehydrogenase (isoamyl alcohol, NAD) (EC 1.1.1.1), encoded by ADH4 [YGL256W] or ADH3 [YMR083W]. PMID 12499363. MetaNetX ID curated (PR #220)
- H+ + isobutyraldehyde + NADH -> isobutanol + NAD in the mitochondrion. aldehyde dehydrogenase (isobutyl alcohol, NAD) (EC 1.1.1.1), encoded by ADH4 [YGL256W] or ADH3 [YMR083W]. PMID 12499363.
- ethyl acetate + H2O -> acetate + ethanol + H+ in the cytoplasm. ethyl acetate-hydrolyzing esterase (EC 3.1.-.-), encoded by IAH1 [YOR126C]. PMID 10855721.
- H2O + isoamyl acetate -> acetate + H+ + isoamylol in the cytoplasm. isoamyl acetate-hydrolyzing esterase (EC 3.1.-.-), encoded by IAH1 [YOR126C]. PMID 10855721.
- H2O + isobutyl acetate -> acetate + H+ + isobutanol in the cytoplasm. isobutyl acetate-hydrolyzing esterase (EC 3.1.-.-), encoded by IAH1 [YOR126C]. PMID 10855721.